A KEGG organism pathway
Organism: Streptococcus equi subsp. zooepidemicus CY (Prokaryotes > Bacteria > Bacilli > Streptococcus)
The steps and any description are KEGG's general ones. This genome's genes are matched to them by orthology.

Reaction sequence 1
1. Dimethylallyl diphosphate + Isopentenyl diphosphate => Geranyl diphosphate. Dimethylallyl diphosphate + Isopentenyl diphosphate <=> Diphosphate + Geranyl diphosphate (R01658, EC 2.5.1.1). Catalysed by geranylgeranyl diphosphate synthase, type II: Q426_06230.
2. Geranyl diphosphate + Isopentenyl diphosphate => trans,trans-Farnesyl diphosphate. Geranyl diphosphate + Isopentenyl diphosphate <=> Diphosphate + trans,trans-Farnesyl diphosphate (R02003, EC 2.5.1.10). Catalysed by geranylgeranyl diphosphate synthase, type II: Q426_06230.
3. trans,trans-Farnesyl diphosphate + Isopentenyl diphosphate => Geranylgeranyl diphosphate. trans,trans-Farnesyl diphosphate + Isopentenyl diphosphate <=> Diphosphate + Geranylgeranyl diphosphate (R02061, EC 2.5.1.29). Catalysed by geranylgeranyl diphosphate synthase, type II: Q426_06230.

Reaction sequence 2 (genes listed for only part of it)
1. Acetyl-CoA <=> Acetoacetyl-CoA. 2 Acetyl-CoA <=> CoA + Acetoacetyl-CoA (R00238, EC 2.3.1.9). Catalysed by acetyl-CoA C-acetyltransferase: Q426_02155, Q426_01640.
2. Acetoacetyl-CoA + Acetyl-CoA => (S)-3-Hydroxy-3-methylglutaryl-CoA. (S)-3-Hydroxy-3-methylglutaryl-CoA + CoA <=> Acetyl-CoA + H2O + Acetoacetyl-CoA (R01978, EC 2.3.3.10). Catalysed by hydroxymethylglutaryl-CoA synthase: Q426_03690.
3. (S)-3-Hydroxy-3-methylglutaryl-CoA => (R)-Mevalonate. Reaction R02082. No gene is listed for this step.
4. (R)-Mevalonate => (R)-5-Phosphomevalonate. ATP + (R)-Mevalonate <=> ADP + (R)-5-Phosphomevalonate (R02245, EC 2.7.1.36). Catalysed by mevalonate kinase: Q426_03665.
5. (R)-5-Phosphomevalonate => (R)-5-Diphosphomevalonate. ATP + (R)-5-Phosphomevalonate <=> ADP + (R)-5-Diphosphomevalonate (R03245, EC 2.7.4.2). Catalysed by phosphomevalonate kinase: Q426_03675.
6. (R)-5-Diphosphomevalonate => Isopentenyl diphosphate. ATP + (R)-5-Diphosphomevalonate <=> ADP + Orthophosphate + Isopentenyl diphosphate + CO2 (R01121, EC 4.1.1.33). Catalysed by diphosphomevalonate decarboxylase: Q426_03670.
7. Isopentenyl diphosphate <=> Dimethylallyl diphosphate (R01123, EC 5.3.3.2). Catalysed by isopentenyl-diphosphate Delta-isomerase: Q426_03680.

Further reactions
  (S)-3-Hydroxy-3-methylglutaryl-CoA <=> (R)-Mevalonate. (R)-Mevalonate + CoA + 2 NAD+ <=> (S)-3-Hydroxy-3-methylglutaryl-CoA + 2 NADH + 2 H+ (R02081, EC 1.1.1.88). Catalysed by hydroxymethylglutaryl-CoA reductase: Q426_03685.
  4-(Cytidine 5'-diphospho)-2-C-methyl-D-erythritol => 2-Phospho-4-(cytidine 5'-diphospho)-2-C-methyl-D-erythritol. 4-(Cytidine 5'-diphospho)-2-C-methyl-D-erythritol + ATP <=> 2-Phospho-4-(cytidine 5'-diphospho)-2-C-methyl-D-erythritol + ADP (R05634, EC 2.7.1.148). Catalysed by 4-diphosphocytidyl-2-C-methyl-D-erythritol kinase: ipk (Q426_08805).
  trans,trans-Farnesyl diphosphate => di-trans,poly-cis-Undecaprenyl diphosphate. trans,trans-Farnesyl diphosphate + 8 Isopentenyl diphosphate <=> di-trans,poly-cis-Undecaprenyl diphosphate + 8 Diphosphate (R06447, EC 2.5.1.31). Catalysed by undecaprenyl diphosphate synthase: Q426_10300.

This pathway is Terpenoid backbone biosynthesis - Streptococcus equi subsp. zooepidemicus CY.
KEGG pathway sequ00900
Class: Metabolism > Metabolism of terpenoids and polyketides

Terpenoids, also known as isoprenoids, are a large class of natural products consisting of isoprene (C5) units. There are two biosynthetic pathways, the mevalonate pathway and the non-mevalonate pathway or the MEP/DOXP pathway, for the terpenoid building blocks: isopentenyl diphosphate (IPP) and dimethylallyl diphosphate (DMAPP). The action of prenyltransferases then generates higher-order building blocks: geranyl diphosphate (GPP), farsenyl diphosphate (FPP), and geranylgeranyl diphosphate (GGPP), which are the precursors of monoterpenoids (C10), sesquiterpenoids (C15), and diterpenoids (C20), respectively. Condensation of these building blocks gives rise to the precursors of sterols (C30) and carotenoids (C40). The MEP/DOXP pathway is absent in higher animals and fungi, but in green plants the MEP/DOXP and mevalonate pathways co-exist in separate cellular compartments. The MEP/DOXP pathway, operating in the plastids, is responsible for the formation of essential oil monoterpenes and linalyl acetate, some sesquiterpenes, diterpenes, and carotenoids and phytol. The mevalonate pathway, operating in the cytosol, gives rise to triterpenes, sterols, and most sesquiterpenes.

Modules complete in this genome
  C10-C20 isoprenoid biosynthesis, bacteria (M00364)
